Cardiolipin Biosynthesis CL(16:0/16:0/20:2(11Z,14Z)/18:1(9Z)) (SMP0301426)

Organism: Mus musculus
Category: Metabolite Pathway / Metabolic

Description:
Cardiolipin (CL) is an important component of the inner mitochondrial membrane where it constitutes about 20% of the total lipid composition. It is essential for the optimal function of numerous enzymes that are involved in mitochondrial energy metabolism (Wikipedia). Cardiolipin biosynthesis occurs mainly in the mitochondria, but there also exists an alternative synthesis route for CDP-diacylglycerol that takes place in the endoplasmic reticulum. This second route may supplement this pathway. All membrane-localized enzymes are coloured dark green in the image. First, dihydroxyacetone phosphate (or glycerone phosphate) from glycolysis is used by the cytosolic enzyme glycerol-3-phosphate dehydrogenase [NAD(+)] to synthesize sn-glycerol 3-phosphate. Second, the mitochondrial outer membrane enzyme glycerol-3-phosphate acyltransferase esterifies an acyl-group to the sn-1 position of sn-glycerol 3-phosphate to form 1-acyl-sn-glycerol 3-phosphate (lysophosphatidic acid or LPA). Third, the enzyme 1-acyl-sn-glycerol-3-phosphate acyltransferase converts LPA into phosphatidic acid (PA or 1,2-diacyl-sn-glycerol 3-phosphate) by esterifying an acyl-group to the sn-2 position of the glycerol backbone. PA is then transferred to the inner mitochondrial membrane to continue cardiolipin synthesis. Fourth, magnesium-dependent phosphatidate cytidylyltransferase catalyzes the conversion of PA into CDP-diacylglycerol. Fifth, CDP-diacylglycerol--glycerol-3-phosphate 3-phosphatidyltransferase synthesizes phosphatidylglycerophosphate (PGP). Sixth, phosphatidylglycerophosphatase and protein-tyrosine phosphatase dephosphorylates PGP to form phosphatidylglycerol (PG). Last, cardiolipin synthase catalyzes the synthesis of cardiolipin by transferring a phosphatidyl group from a second CDP-diacylglycerol to PG. It requires a divalent metal cation cofactor.

Proteins:
Glycerol-3-phosphate dehydrogenase [NAD(+)], cytoplasmic (Gpd1, P13707); Glycerol-3-phosphate dehydrogenase [NAD(+)], cytoplasmic (Gpd1, Q5DTS5); 1-Acyl-sn-glycerol-3-phosphate acyltransferase epsilon (Agpat5, Q9D1E8); 1-acyl-sn-glycerol-3-phosphate acyltransferase epsilon (Agpat5, Q8CGN6); Phosphatidate cytidylyltransferase 2 (Cds2, Q99L43); Phosphatidate cytidylyltransferase 2 (Cds2, Q6NSU1); CDP-diacylglycerol--glycerol-3-phosphate 3-phosphatidyltransferase, mitochondrial (Pgs1, Q8BHF7); CDP-diacylglycerol--glycerol-3-phosphate 3-phosphatidyltransferase, mitochondrial (Pgs1, Q8R4R7); Phosphatidylglycerophosphatase and protein-tyrosine phosphatase 1 (Ptpmt1, Q66GT5); Phosphatidylglycerophosphatase and protein-tyrosine phosphatase 1 (Ptpmt1, Q9D622); Glycerol-3-phosphate acyltransferase; Cardiolipin synthase

Genes in the diagram:
Gpam, Crls1

Metabolites:
CDP-DG(14:0/14:0); CDP-DG(16:0/14:0); Coenzyme A; Cytidine monophosphate; Cytidine triphosphate; Dihydroxyacetone phosphate; Glycerol 3-phosphate; Hydrogen Ion; LysoPA(16:0/0:0); NAD; NADH; Oleoyl-CoA; PA(16:0/14:0); PG(16:0/16:0); PGP(16:0/14:0); Phosphate; Pyrophosphate; Tetradecanoyl-CoA ; Water

Reactions among these elements:
1. Dihydroxyacetone phosphate + NADH => Glycerol 3-phosphate + NAD; enzyme: Glycerol-3-phosphate dehydrogenase [NAD(+)], cytoplasmic (Gpd1)

References:
PMID 3027100, PMID 3755721, PMID 3015943, PMID 1721057, PMID 16682971, PMID 16141072